# Cardiolipin Biosynthesis CL(a-13:0/a-17:0/18:2(9Z,11Z)/i-24:0) (SMP0044306, PW045210)

Organism: Homo sapiens
Category: Disease

## Description
Cardiolipin (CL) is an important component of the inner mitochondrial membrane where it constitutes about 20% of the total lipid composition. It is essential for the optimal function of numerous enzymes that are involved in mitochondrial energy metabolism. (Wikipedia) Cardiolipin biosynthesis occurs mainly in the mitochondria, but there also exists an alternative synthesis route for CDP-diacylglycerol that takes place in the endoplasmic reticulum. This second route may supplement this pathway. All membrane-localized enzymes are coloured dark green in the image. First, dihydroxyacetone phosphate (or glycerone phosphate) from glycolysis is used by the cytosolic enzyme glycerol-3-phosphate dehydrogenase [NAD(+)] to synthesize sn-glycerol 3-phosphate. Second, the mitochondrial outer membrane enzyme glycerol-3-phosphate acyltransferase esterifies an acyl-group to the sn-1 position of sn-glycerol 3-phosphate to form 1-acyl-sn-glycerol 3-phosphate (lysophosphatidic acid or LPA). Third, the enzyme 1-acyl-sn-glycerol-3-phosphate acyltransferase converts LPA into phosphatidic acid (PA or 1,2-diacyl-sn-glycerol 3-phosphate) by esterifying an acyl-group to the sn-2 position of the glycerol backbone. PA is then transferred to the inner mitochondrial membrane to continue cardiolipin synthesis. Fourth, magnesium-dependent phosphatidate cytidylyltransferase catalyzes the conversion of PA into CDP-diacylglycerol. Fifth, CDP-diacylglycerol--glycerol-3-phosphate 3-phosphatidyltransferase synthesizes phosphatidylglycerophosphate (PGP). Sixth, phosphatidylglycerophosphatase and protein-tyrosine phosphatase dephosphorylates PGP to form phosphatidylglycerol (PG). Last, cardiolipin synthase catalyzes the synthesis of cardiolipin by transferring a phosphatidyl group from a second CDP-diacylglycerol to PG. It requires a divalent metal cation cofactor. Newly synthesized cardiolipins undergo remodeling, a process carried out by the enzyme tafazzin. A mutated tafazzin gene disrupts this post-synthetic remodeling and causes Barth syndrome (BTHS), an X-linked human disease (PMID: 16973164). BTHS patients seem to lack acyl specificity and consequently, many potential cardiolipin species can exist (PMID: 16226238).

## Steps
1. NADH + Dihydroxyacetone phosphate + Hydrogen Ion => NAD + Glycerol 3-phosphate; catalyst: Glycerol-3-phosphate dehydrogenase [NAD(+)], cytoplasmic (GPD1)
2. Anteisotridecanoyl-CoA + Glycerol 3-phosphate => Coenzyme A + LPA(a-13:0/0:0); catalyst: Glycerol-3-phosphate acyltransferase 1, mitochondrial (GPAM)
3. Anteisoheptadecanoyl-CoA + LPA(a-13:0/0:0) => Coenzyme A + PA(a-13:0/a-17:0); catalyst: 1-acyl-sn-glycerol-3-phosphate acyltransferase epsilon (AGPAT5)
4. Cytidine triphosphate + PA(a-13:0/a-17:0) => CDP-DG(a-13:0/a-17:0) + Pyrophosphate; catalyst: Phosphatidate cytidylyltransferase 2 (CDS2); EC 2.7.7.41
5. CDP-DG(a-13:0/a-17:0) + Glycerol 3-phosphate => Cytidine monophosphate + PGP(a-13:0/a-17:0); catalyst: CDP-diacylglycerol--glycerol-3-phosphate 3-phosphatidyltransferase, mitochondrial (PGS1); EC 2.7.8.5
6. Water + PGP(a-13:0/a-17:0) => PG(a-13:0/a-17:0) + Phosphate; catalyst: Phosphatidylglycerophosphatase and protein-tyrosine phosphatase 1 (PTPMT1)
7. CDP-DG(18:2(9Z,11Z)/i-24:0) + PG(a-13:0/a-17:0) => Cytidine monophosphate + CL(a-13:0/a-17:0/18:2(9Z,11Z)/i-24:0); catalyst: Cardiolipin synthase (CRLS1)

## Linked pathways
Glycolysis via Dihydroxyacetone phosphate

## Proteins
Phosphatidate cytidylyltransferase 2 (CDS2, O95674); Cardiolipin synthase (CRLS1, Q9UJA2); CDP-diacylglycerol--glycerol-3-phosphate 3-phosphatidyltransferase, mitochondrial (PGS1, Q32NB8); Glycerol-3-phosphate acyltransferase 1, mitochondrial (GPAM, Q9HCL2); Glycerol-3-phosphate dehydrogenase [NAD(+)], cytoplasmic (GPD1, P21695); Phosphatidylglycerophosphatase and protein-tyrosine phosphatase 1 (PTPMT1, Q8WUK0); 1-acyl-sn-glycerol-3-phosphate acyltransferase epsilon (AGPAT5, Q9NUQ2)

## Metabolites
Anteisoheptadecanoyl-CoA; Anteisotridecanoyl-CoA; CDP-DG(18:2(9Z,11Z)/i-24:0); CDP-DG(a-13:0/a-17:0); CL(a-13:0/a-17:0/18:2(9Z,11Z)/i-24:0); Coenzyme A; Cytidine monophosphate; Cytidine triphosphate; Dihydroxyacetone phosphate; Glycerol 3-phosphate; Hydrogen Ion; LPA(a-13:0/0:0); NAD; NADH; PA(a-13:0/a-17:0); PG(a-13:0/a-17:0); PGP(a-13:0/a-17:0); Phosphate; Pyrophosphate; Water

## References
PMID 16678169, PMID 21173190, PMID 22409430, PMID 18238778, PMID 16460752, PMID 24549054, PMID 7772607, PMID 14702039, PMID 17974005